One subsystem of AGORA2 Salmonella enterica subsp enterica serovar Enteritidis str SL909, a genome-scale metabolic model of Salmonella enterica subsp enterica serovar Enteritidis str SL909, version 2.01: 203 reactions and 68 genes (part 1 of 2).

- 1-Alkenyl-2-acylglycerol + CDPcholine ⇌ Choline plasmalogen + CMP + H+ in the cytosol. CDPcholine:1-alkenyl-2-acylglycerol cholinephosphotransferase, encoded by WP_000039997.1.
- 1-alkyl-sn-glycerol 3-phosphate(1-) + Acetyl-CoA + H+ ⇌ 2-Acetyl-1-alkyl-sn-glycero-3-phosphate + CoA in the cytosol. Acetyl-CoA:1-alkyl-sn-glycero-3-phosphate 2-O-acetyltransferase, encoded by SEEEL909_RS32125 or WP_001263889.1.
- 14-methyl-hexa-decanoyl-ACP + CoA ⇌ acyl carrier protein + fa12coa,Anteiso-C17:0 CoA Anteisoheptadecanoyl-CoA in the cytosol. 14-methyl-hexa-decanoyl-ACP[acyl-carrier-protein] transferase (EC 2.3.1.180), encoded by WP_000191342.1 or SEEEL909_RS31550. MetaNetX MNXR53361.
- 2-methylbutanoyl-CoA(4-) + acyl carrier protein ⇌ 2-methylbutanoyl-ACP,2-methylbutyryl-ACP + CoA in the cytosol. 2-methylbutanoyl-CoA[acyl-carrier-protein] transferase (EC 2.3.1.180), encoded by WP_000191342.1 or SEEEL909_RS31550. MetaNetX MNXR53357.
- 12-methyl-tetra-decanoyl-ACP + CoA ⇌ acyl carrier protein + fa4coa,Anteiso-C15:0 CoA Anteisopentadecanoyl-CoA in the cytosol. 12-methyl-tetra-decanoyl-ACP[acyl-carrier-protein] transferase (EC 2.3.1.180), encoded by WP_000191342.1 or SEEEL909_RS31550. MetaNetX MNXR53360.
- acyl carrier protein + isobutyryl-CoA(4-) ⇌ 2-methylpropionyl-ACP,isobutyryl-ACP + CoA in the cytosol. 2-methylpropionyl-CoA[acyl-carrier-protein] transferase (EC 2.3.1.180), encoded by SEEEL909_RS31550 or WP_000191342.1. MetaNetX MNXR53359.
- 14-methyl-pentadecanoyl-ACP + CoA ⇌ acyl carrier protein + fa6coa,Iso-C16:0 CoA Isohexadecanoyl-CoA in the cytosol. 14-methyl-pentadecanoyl-ACP[acyl-carrier-protein] transferase (EC 2.3.1.180), encoded by SEEEL909_RS31550 or WP_000191342.1. MetaNetX MNXR53365.
- 15-methyl-hexa-decanoyl-ACP + CoA ⇌ acyl carrier protein + fa11coa, Iso-C17:0 CoA Isoheptadecanoyl-CoA in the cytosol. 15-methyl-hexa-decanoyl-ACP[acyl-carrier-protein] transferase (EC 2.3.1.180), encoded by WP_000191342.1 or SEEEL909_RS31550. MetaNetX MNXR53363.
- 13-methyl-tetra-decanoyl-ACP + CoA ⇌ acyl carrier protein + fa3coa,Iso-C15:0 CoA Isopentadecanoyl-CoA in the cytosol. 13-methyl-tetra-decanoyl-ACP[acyl-carrier-protein] transferase (EC 2.3.1.180), encoded by WP_000191342.1 or SEEEL909_RS31550. MetaNetX MNXR53362.
- 12-methyl-tridecanoyl-ACP + CoA ⇌ acyl carrier protein + fa1coa,Iso-C14:0 CoA Isotetradecanoyl-CoA in the cytosol. 12-methyl-tridecanoyl-ACP[acyl-carrier-protein] transferase (EC 2.3.1.180), encoded by SEEEL909_RS31550 or WP_000191342.1. MetaNetX MNXR53364.
- acyl carrier protein + Isovaleryl-CoA ⇌ 3-methylbutanoyl-ACP,isovaleryl-ACP + CoA in the cytosol. 3-methylbutanoyl-CoA[acyl-carrier-protein] transferase (EC 2.3.1.180), encoded by SEEEL909_RS31550 or WP_000191342.1. MetaNetX MNXR53358.
- CoA + Palmitoyl-ACP (n-C16:0ACP) ⇌ acyl carrier protein + Palmitoyl-CoA (n-C16:0CoA) in the cytosol. hexadecanoyl-ACP[acyl-carrier-protein] transferase (EC 2.3.1.180), encoded by SEEEL909_RS31550 or WP_000191342.1. MetaNetX MNXR78083.
- CoA + Octadecanoyl-ACP (n-C18:0ACP) ⇌ acyl carrier protein + Stearoyl-CoA (n-C18:0CoA) in the cytosol. stearyl-ACP[acyl-carrier-protein] transferase (EC 2.3.1.180), encoded by SEEEL909_RS31550 or WP_000191342.1. MetaNetX MNXR53368.
- CoA + Myristoyl-ACP (n-C14:0ACP) ⇌ acyl carrier protein + Tetradecanoyl-CoA (n-C14:0CoA) in the cytosol. tetradecanoyl-ACP[acyl-carrier-protein] transferase (EC 2.3.1.180), encoded by SEEEL909_RS31550 or WP_000191342.1. MetaNetX MNXR53366.
- 1-tetradecanoyl-sn-glycerol 3-phosphate + Tetradecanoyl-CoA (n-C14:0CoA) → CoA + 1,2-ditetradecanoyl-sn-glycerol 3-phosphate in the cytosol. myristoyl-1-acylglycerol-3-phosphate O-acyltransferase (EC 2.3.1.51), encoded by SEEEL909_RS35500 or WP_000965730.1. MetaNetX MNXR94333.
- CTP + H+ + 1,2-ditetradecanoyl-sn-glycerol 3-phosphate → CDP-1,2-ditetradecanoylglycerol + Diphosphate in the cytosol. CDP-diacylglycerol synthetase (n-C14:0) (EC 2.7.7.41), encoded by SEEEL909_RS25760 or WP_000922422.1. MetaNetX MNXR82152.
- CDP-1,2-ditetradecanoylglycerol + H2O → CMP + 2 H+ + 1,2-ditetradecanoyl-sn-glycerol 3-phosphate in the cytosol. CDP-Diacylglycerol pyrophostatase (n-C14:0) (EC 3.6.1.26), encoded by WP_000750762.1 or SEEEL909_RS42670. MetaNetX MNXR81884.
- CDP-1,2-ditetradecanoylglycerol + Glycerol 3-phosphate → CMP + H+ + Phosphatidylglycerophosphate (ditetradecanoyl, n-C14:0) in the cytosol. Phosphatidylglycerol synthase (n-C14:0) (EC 2.7.8.5), encoded by SEEEL909_RS35145 or WP_001160192.1. MetaNetX MNXR69693.
- H2O + Phosphatidylglycerophosphate (ditetradecanoyl, n-C14:0) → Phosphatidylglycerol (ditetradecanoyl, n-C14:0) + phosphate in the cytosol. phosphatidylglycerol phosphate phosphatase (n-C14:0) (EC 3.1.3.27), encoded by (WP_000154063.1 or SEEEL909_RS45065) or (WP_000948651.1 or SEEEL909_RS30075). MetaNetX MNXR94243.
- 2 Phosphatidylglycerol (ditetradecanoyl, n-C14:0) ⇌ cardiolipin (tetratetradecanoyl, n-C14:0) + Glycerol in the cytosol. myristoyl-cardiolipin synthase (EC 2.7.8.-), encoded by SEEEL909_RS29930 or SEEEL909_RS28060. MetaNetX MNXR94338.
- 2 Phosphatidylglycerol (dihexadecanoyl, n-C16:0) ⇌ cardiolipin (tetrahexadecanoyl, n-C16:0) + Glycerol in the cytosol. palmitoyl-cardiolipin synthase (EC 2.7.8.-), encoded by SEEEL909_RS29930 or SEEEL909_RS28060. MetaNetX MNXR80553.
- 2 Phosphatidylglycerol (dioctadecanoyl, n-C18:0) ⇌ cardiolipin (tetraoctadecanoyl, n-C18:0) + Glycerol in the cytosol. stearoyl-cardiolipin synthase (EC 2.7.8.-), encoded by SEEEL909_RS28060 or SEEEL909_RS29930. MetaNetX MNXR80555.
- 2 Phosphatidylglycerol (12-methyl-tetradecanoyl, anteiso-C15) ⇌ cardiolipin (12-methyl-tetradecanoyl, anteiso-C15) + Glycerol in the cytosol. anteisopentadecanoyl-cardiolipin synthase (EC 2.7.8.-), encoded by SEEEL909_RS28060 or SEEEL909_RS29930. MetaNetX MNXR80560.
- 2 Phosphatidylglycerol (14-methyl-hexadecanoyl, anteiso-C17) ⇌ cardiolipin (14-methyl-hexadecanoyl, anteiso-C17) + Glycerol in the cytosol. anteisoheptadecanoyl-cardiolipin synthase (EC 2.7.8.-), encoded by SEEEL909_RS28060 or SEEEL909_RS29930. MetaNetX MNXR80557.
- 2 Phosphatidylglycerol (12-methyltridecanoyl, iso-C14) ⇌ cardiolipin (12-methyl-tridecanoyl, iso-C14) + Glycerol in the cytosol. isotetradecanoyl-cardiolipin synthase (EC 2.7.8.-), encoded by SEEEL909_RS28060 or SEEEL909_RS29930. MetaNetX MNXR80558.
- 2 Phosphatidylglycerol (13-methyltetradecanoyl, iso-C15) ⇌ cardiolipin (13-methyl-tetradecanoyl, iso-C15) + Glycerol in the cytosol. isopentadecanoyl-cardiolipin synthase (EC 2.7.8.-), encoded by SEEEL909_RS29930 or SEEEL909_RS28060. MetaNetX MNXR80559.
- 2 Phosphatidylglycerol (14-methylpentadecanoyl, iso-C16) ⇌ cardiolipin (14-methyl-pentadecanoyl, iso-C16) + Glycerol in the cytosol. isohexadecanoyl-cardiolipin synthase (EC 2.7.8.-), encoded by SEEEL909_RS29930 or SEEEL909_RS28060. MetaNetX MNXR80561.
- 2 Phosphatidylglycerol (15-methyl-hexadecanoyl, iso-C17) ⇌ cardiolipin (15-methyl-hexadecanoyl, iso-C17) + Glycerol in the cytosol. isoheptadecanoyl-cardiolipin synthase (EC 2.7.8.-), encoded by SEEEL909_RS28060 or SEEEL909_RS29930. MetaNetX MNXR80556.
- Glycerol + NAD+ → glycerone + H+ + NADH in the cytosol. Glycerol dehydrogenase (EC 1.1.1.6), encoded by (SEEEL909_RS42085 or WP_000374031.1 or WP_000258844.1 or SEEEL909_RS42440 or SEEEL909_RS45910) or (WP_000374031.1 or WP_000258844.1 or SEEEL909_RS42085 or SEEEL909_RS45910 or SEEEL909_RS42440). MetaNetX MNXR69172.
- ATP + Glycerol → ADP + Glycerol 3-phosphate + H+ in the cytosol. Glycerol Kinase (EC 2.7.1.30), encoded by WP_000136809.1 or SEEEL909_RS42565. Rhea 21647; KEGG R00847; MetaNetX MNXR100348.
- Dodecanoyl-ACP (n-C12:0ACP) + Glycerol 3-phosphate → 1-acyl-sn-glycerol 3-phosphate(2-) + acyl carrier protein in the cytosol. glycerol-3-phosphate acyltransferase (C12:0) (EC 2.3.1.15), encoded by (WP_001272784.1 or SEEEL909_RS40280) or (SEEEL909_RS35335 and SEEEL909_RS31540). MetaNetX MNXR55513.
- 1-acyl-sn-glycerol 3-phosphate(2-) + Dodecanoyl-ACP (n-C12:0ACP) → acyl carrier protein + 1,2-didodecanoyl-sn-glycerol 3-phosphate in the cytosol. 1-tetradecanoyl-sn-glycerol 3-phosphate O-acyltransferase (n-C12:0) (EC 2.3.1.51), encoded by WP_000965730.1 or SEEEL909_RS35500. MetaNetX MNXR68311.
- CTP + H+ + 1,2-didodecanoyl-sn-glycerol 3-phosphate → CDP-1,2-didodecanoylglycerol + Diphosphate in the cytosol. CDP-diacylglycerol synthetase (n-C12:0) (EC 2.7.7.41), encoded by WP_000922422.1 or SEEEL909_RS25760. MetaNetX MNXR68647.
- CDP-1,2-didodecanoylglycerol + H2O → CMP + 2 H+ + 1,2-didodecanoyl-sn-glycerol 3-phosphate in the cytosol. CDP-Diacylglycerol pyrophostatase (n-C12:0) (EC 3.6.1.26), encoded by SEEEL909_RS42670 or WP_000750762.1. MetaNetX MNXR68488.
- CDP-1,2-didodecanoylglycerol + Glycerol 3-phosphate → CMP + H+ + Phosphatidylglycerophosphate (didodecanoyl, n-C12:0) in the cytosol. Phosphatidylglycerol synthase (n-C12:0) (EC 2.7.8.5), encoded by SEEEL909_RS35145 or WP_001160192.1. MetaNetX MNXR69692.
- H2O + Phosphatidylglycerophosphate (didodecanoyl, n-C12:0) → Phosphatidylglycerol (didodecanoyl, n-C12:0) + phosphate in the cytosol. phosphatidylglycerol phosphate phosphatase (n-C14:0) (EC 3.1.3.27), encoded by (SEEEL909_RS45065 or WP_000154063.1) or (SEEEL909_RS30075 or WP_000948651.1). MetaNetX MNXR69680.
- CDP-1,2-didodecanoylglycerol + L-serine → CMP + H+ + phosphatidylserine (didodecanoyl, n-C12:0) in the cytosol. Phosphatidylserine syntase (n-C12:0) (EC 2.7.8.8), encoded by SEEEL909_RS38455. MetaNetX MNXR69812.
- H+ + phosphatidylserine (didodecanoyl, n-C12:0) → CO2 + phosphatidylethanolamine (didodecanoyl, n-C12:0) in the cytosol. Phosphatidylserine decarboxylase (n-C12:0) (EC 4.1.1.65), encoded by SEEEL909_RS40815. MetaNetX MNXR84034.
- 1-acyl-sn-glycerol 3-phosphate(2-) + H2O → laurate + Glycerol 3-phosphate + H+ in the cytosol. Lysophospholipase L1 (2-acylglycerophosphotidate, n-C12:0) (EC 3.1.1.5), encoded by WP_000487682.1 or SEEEL909_RS24565. MetaNetX MNXR3269.
- Glycerol 3-phosphate + Myristoyl-ACP (n-C14:0ACP) → 1-tetradecanoyl-sn-glycerol 3-phosphate + acyl carrier protein in the cytosol. glycerol-3-phosphate acyltransferase (C14:0) (EC 2.3.1.15), encoded by (SEEEL909_RS40280 or WP_001272784.1) or (SEEEL909_RS35335 and SEEEL909_RS31540). MetaNetX MNXR69065.
- 1-tetradecanoyl-sn-glycerol 3-phosphate + Myristoyl-ACP (n-C14:0ACP) → acyl carrier protein + 1,2-ditetradecanoyl-sn-glycerol 3-phosphate in the cytosol. 1-tetradecanoyl-sn-glycerol 3-phosphate O-acyltransferase (n-C14:0) (EC 2.3.1.51), encoded by WP_000965730.1 or SEEEL909_RS35500. MetaNetX MNXR81582.
- 1-tetradecanoyl-sn-glycerol 3-phosphate + H2O → Glycerol 3-phosphate + H+ + tetradecanoate (n-C14:0) in the cytosol. Lysophospholipase L1 (2-acylglycerophosphotidate, n-C14:0) (EC 3.1.1.5), encoded by SEEEL909_RS24565 or WP_000487682.1. MetaNetX MNXR3270.
- Glycerol 3-phosphate + cis-tetradec-7-enoyl-[acyl-carrier protein] (n-C14:1) → 1-tetradec-7-enoyl-sn-glycerol 3-phosphate + acyl carrier protein in the cytosol. glycerol-3-phosphate acyltransferase (C14:1) (EC 2.3.1.15), encoded by (WP_001272784.1 or SEEEL909_RS40280) or (SEEEL909_RS31540 and SEEEL909_RS35335). MetaNetX MNXR69066.
- 1-tetradec-7-enoyl-sn-glycerol 3-phosphate + cis-tetradec-7-enoyl-[acyl-carrier protein] (n-C14:1) → acyl carrier protein + 1,2-ditetradec-7-enoyl-sn-glycerol 3-phosphate in the cytosol. 1-tetradec-7-enoyl-sn-glycerol 3-phosphate O-acyltransferase (n-C14:1) (EC 2.3.1.51), encoded by SEEEL909_RS35500 or WP_000965730.1. MetaNetX MNXR68313.
- CTP + H+ + 1,2-ditetradec-7-enoyl-sn-glycerol 3-phosphate → CDP-1,2-ditetradec-7-enoylglycerol + Diphosphate in the cytosol. CDP-diacylglycerol synthetase (n-C14:1) (EC 2.7.7.41), encoded by SEEEL909_RS25760 or WP_000922422.1. MetaNetX MNXR68649.
- CDP-1,2-ditetradec-7-enoylglycerol + H2O → CMP + 2 H+ + 1,2-ditetradec-7-enoyl-sn-glycerol 3-phosphate in the cytosol. CDP-Diacylglycerol pyrophostatase (n-C14:1) (EC 3.6.1.26), encoded by SEEEL909_RS42670 or WP_000750762.1. MetaNetX MNXR68490.
- CDP-1,2-ditetradec-7-enoylglycerol + Glycerol 3-phosphate → CMP + H+ + Phosphatidylglycerophosphate (ditetradec-7-enoyl, n-C14:1) in the cytosol. Phosphatidylglycerol synthase (n-C14:1) (EC 2.7.8.5), encoded by WP_001160192.1 or SEEEL909_RS35145. MetaNetX MNXR69694.
- H2O + Phosphatidylglycerophosphate (ditetradec-7-enoyl, n-C14:1) → Phosphatidylglycerol (ditetradec-7-enoyl, n-C14:1) + phosphate in the cytosol. phosphatidylglycerol phosphate phosphatase (n-C14:1) (EC 3.1.3.27), encoded by (WP_000154063.1 or SEEEL909_RS45065) or (WP_000948651.1 or SEEEL909_RS30075). MetaNetX MNXR94244.
- CDP-1,2-ditetradec-7-enoylglycerol + L-serine → CMP + H+ + phosphatidylserine (ditetradec-7-enoyl, n-C14:1) in the cytosol. Phosphatidylserine syntase (n-C14:1) (EC 2.7.8.8), encoded by SEEEL909_RS38455. MetaNetX MNXR69814.
- H+ + phosphatidylserine (ditetradec-7-enoyl, n-C14:1) → CO2 + phosphatidylethanolamine (ditetradec-7-enoyl, n-C14:1) in the cytosol. Phosphatidylserine decarboxylase (n-C14:1) (EC 4.1.1.65), encoded by SEEEL909_RS40815. MetaNetX MNXR94266.
- 1-tetradec-7-enoyl-sn-glycerol 3-phosphate + H2O → Glycerol 3-phosphate + H+ + tetradecenoate (n-C14:1) in the cytosol. Lysophospholipase L1 (2-acylglycerophosphotidate, n-C14:1) (EC 3.1.1.5), encoded by WP_000487682.1 or SEEEL909_RS24565. MetaNetX MNXR69333.
- Glycerol 3-phosphate + Palmitoyl-ACP (n-C16:0ACP) → 1-hexadecanoyl-sn-glycerol 3-phosphate + acyl carrier protein in the cytosol. glycerol-3-phosphate acyltransferase (C16:0) (EC 2.3.1.15), encoded by (SEEEL909_RS40280 or WP_001272784.1) or (SEEEL909_RS35335 and SEEEL909_RS31540). MetaNetX MNXR69067.
- 1-hexadecanoyl-sn-glycerol 3-phosphate + Palmitoyl-CoA (n-C16:0CoA) → CoA + 1,2-dihexadecanoyl-sn-glycerol 3-phosphate in the cytosol. palmitoyl-1-acylglycerol-3-phosphate O-acyltransferase (EC 2.3.1.51), encoded by SEEEL909_RS35500 or WP_000965730.1. MetaNetX MNXR94332.
- CTP + H+ + 1,2-dihexadecanoyl-sn-glycerol 3-phosphate → CDP-1,2-dihexadecanoylglycerol + Diphosphate in the cytosol. CDP-diacylglycerol synthetase (n-C16:0) (EC 2.7.7.41), encoded by WP_000922422.1 or SEEEL909_RS25760. MetaNetX MNXR82153.
- CDP-1,2-dihexadecanoylglycerol + H2O → CMP + 2 H+ + 1,2-dihexadecanoyl-sn-glycerol 3-phosphate in the cytosol. CDP-Diacylglycerol pyrophostatase (n-C16:0) (EC 3.6.1.26), encoded by WP_000750762.1 or SEEEL909_RS42670. MetaNetX MNXR81885.
- CDP-1,2-dihexadecanoylglycerol + Glycerol 3-phosphate → CMP + H+ + Phosphatidylglycerophosphate (dihexadecanoyl, n-C16:0) in the cytosol. Phosphatidylglycerol synthase (n-C16:0) (EC 2.7.8.5), encoded by SEEEL909_RS35145 or WP_001160192.1. MetaNetX MNXR69695.
- H2O + Phosphatidylglycerophosphate (dihexadecanoyl, n-C16:0) → Phosphatidylglycerol (dihexadecanoyl, n-C16:0) + phosphate in the cytosol. phosphatidylglycerol phosphate phosphatase (n-C16:0) (EC 3.1.3.27), encoded by (SEEEL909_RS45065 or WP_000154063.1) or (WP_000948651.1 or SEEEL909_RS30075). MetaNetX MNXR69683.
- CDP-1,2-dihexadecanoylglycerol + L-serine → CMP + H+ + phosphatidylserine (dihexadecanoyl, n-C16:0) in the cytosol. Phosphatidylserine syntase (n-C16:0) (EC 2.7.8.8), encoded by SEEEL909_RS38455. MetaNetX MNXR69815.
- H+ + phosphatidylserine (dihexadecanoyl, n-C16:0) → CO2 + phosphatidylethanolamine (dihexadecanoyl, n-C16:0) in the cytosol. Phosphatidylserine decarboxylase (n-C16:0) (EC 4.1.1.65), encoded by SEEEL909_RS40815. MetaNetX MNXR69804.
- 1-hexadecanoyl-sn-glycerol 3-phosphate + Palmitoyl-ACP (n-C16:0ACP) → acyl carrier protein + 1,2-dihexadecanoyl-sn-glycerol 3-phosphate in the cytosol. 1-hexadecanoyl-sn-glycerol 3-phosphate O-acyltransferase (n-C16:0) (EC 2.3.1.51), encoded by SEEEL909_RS35500 or WP_000965730.1. MetaNetX MNXR81583.
- 1-hexadecanoyl-sn-glycerol 3-phosphate + H2O → Glycerol 3-phosphate + H+ + Hexadecanoate (n-C16:0) in the cytosol. Lysophospholipase L1 (2-acylglycerophosphotidate, n-C16:0) (EC 3.1.1.5), encoded by WP_000487682.1 or SEEEL909_RS24565. MetaNetX MNXR69334.
- Glycerol 3-phosphate + cis-hexadec-9-enoyl-[acyl-carrier protein] (n-C16:1) → 1-hexadec-9-enoyl-sn-glycerol 3-phosphate + acyl carrier protein in the cytosol. glycerol-3-phosphate acyltransferase (C16:1) (EC 2.3.1.15), encoded by (WP_001272784.1 or SEEEL909_RS40280) or (SEEEL909_RS31540 and SEEEL909_RS35335). MetaNetX MNXR82925.
- 1-hexadec-9-enoyl-sn-glycerol 3-phosphate + cis-hexadec-9-enoyl-[acyl-carrier protein] (n-C16:1) → acyl carrier protein + 1,2-dihexadec-9-enoyl-sn-glycerol 3-phosphate in the cytosol. 1-hexadec-7-enoyl-sn-glycerol 3-phosphate O-acyltransferase (n-C16:1) (EC 2.3.1.51), encoded by SEEEL909_RS35500 or WP_000965730.1. MetaNetX MNXR81585.
- CTP + H+ + 1,2-dihexadec-9-enoyl-sn-glycerol 3-phosphate → CDP-1,2-dihexadec-9-enoylglycerol + Diphosphate in the cytosol. CDP-diacylglycerol synthetase (n-C16:1) (EC 2.7.7.41), encoded by SEEEL909_RS25760 or WP_000922422.1. MetaNetX MNXR68652.
- CDP-1,2-dihexadec-9-enoylglycerol + H2O → CMP + 2 H+ + 1,2-dihexadec-9-enoyl-sn-glycerol 3-phosphate in the cytosol. CDP-Diacylglycerol pyrophostatase (n-C16:1) (EC 3.6.1.26), encoded by SEEEL909_RS42670 or WP_000750762.1. MetaNetX MNXR68493.
- CDP-1,2-dihexadec-9-enoylglycerol + Glycerol 3-phosphate → CMP + H+ + Phosphatidylglycerophosphate (dihexadec-9-enoyl, n-C16:1) in the cytosol. Phosphatidylglycerol synthase (n-C16:1) (EC 2.7.8.5), encoded by SEEEL909_RS35145 or WP_001160192.1. MetaNetX MNXR69697.
- H2O + Phosphatidylglycerophosphate (dihexadec-9-enoyl, n-C16:1) → Phosphatidylglycerol (dihexadec-9-enoyl, n-C16:1) + phosphate in the cytosol. phosphatidylglycerol phosphate phosphatase (n-C16:1) (EC 3.1.3.27), encoded by (SEEEL909_RS45065 or WP_000154063.1) or (WP_000948651.1 or SEEEL909_RS30075). MetaNetX MNXR69685.
- CDP-1,2-dihexadec-9-enoylglycerol + L-serine → CMP + H+ + phosphatidylserine (dihexadec-9-enoyl, n-C16:1) in the cytosol. Phosphatidylserine syntase (n-C16:1) (EC 2.7.8.8), encoded by SEEEL909_RS38455. MetaNetX MNXR69816.
- H+ + phosphatidylserine (dihexadec-9-enoyl, n-C16:1) → CO2 + phosphatidylethanolamine (dihexadec-9enoyl, n-C16:1) in the cytosol. Phosphatidylserine decarboxylase (n-C16:1) (EC 4.1.1.65), encoded by SEEEL909_RS40815. MetaNetX MNXR84036.
- 1-hexadec-9-enoyl-sn-glycerol 3-phosphate + H2O → Glycerol 3-phosphate + H+ + Hexadecenoate (n-C16:1) in the cytosol. Lysophospholipase L1 (2-acylglycerophosphotidate, n-C16:1) (EC 3.1.1.5), encoded by WP_000487682.1 or SEEEL909_RS24565. MetaNetX MNXR80380.
- Glycerol 3-phosphate + Octadecanoyl-ACP (n-C18:0ACP) → 1-octadecanoyl-sn-glycerol 3-phosphate + acyl carrier protein in the cytosol. glycerol-3-phosphate acyltransferase (C18:0) (EC 2.3.1.15), encoded by (SEEEL909_RS40280 or WP_001272784.1) or (SEEEL909_RS31540 and SEEEL909_RS35335). MetaNetX MNXR82926.
- 1-octadecanoyl-sn-glycerol 3-phosphate + Stearoyl-CoA (n-C18:0CoA) → CoA + 1,2-dioctadecanoyl-sn-glycerol 3-phosphate in the cytosol. stearoyl-1-acylglycerol-3-phosphate O-acyltransferase (EC 2.3.1.51), encoded by SEEEL909_RS35500 or WP_000965730.1. MetaNetX MNXR94334.
- CTP + H+ + 1,2-dioctadecanoyl-sn-glycerol 3-phosphate → CDP-1,2-dioctadecanoylglycerol + Diphosphate in the cytosol. CDP-diacylglycerol synthetase (n-C18:0) (EC 2.7.7.41), encoded by SEEEL909_RS25760 or WP_000922422.1. MetaNetX MNXR82154.
- CDP-1,2-dioctadecanoylglycerol + H2O → CMP + 2 H+ + 1,2-dioctadecanoyl-sn-glycerol 3-phosphate in the cytosol. CDP-Diacylglycerol pyrophostatase (n-C18:0) (EC 3.6.1.26), encoded by SEEEL909_RS42670 or WP_000750762.1. MetaNetX MNXR81886.
- CDP-1,2-dioctadecanoylglycerol + Glycerol 3-phosphate → CMP + H+ + Phosphatidylglycerophosphate (dioctadecanoyl, n-C18:0) in the cytosol. Phosphatidylglycerol synthase (n-C18:0) (EC 2.7.8.5), encoded by SEEEL909_RS35145 or WP_001160192.1. MetaNetX MNXR69698.
- H2O + Phosphatidylglycerophosphate (dioctadecanoyl, n-C18:0) → Phosphatidylglycerol (dioctadecanoyl, n-C18:0) + phosphate in the cytosol. phosphatidylglycerol phosphate phosphatase (n-C18:0) (EC 3.1.3.27), encoded by (SEEEL909_RS45065 or WP_000154063.1) or (WP_000948651.1 or SEEEL909_RS30075). MetaNetX MNXR69686.
- CDP-1,2-dioctadecanoylglycerol + L-serine → CMP + H+ + phosphatidylserine (dioctadecanoyl, n-C18:0) in the cytosol. Phosphatidylserine syntase (n-C18:0) (EC 2.7.8.8), encoded by SEEEL909_RS38455. MetaNetX MNXR69817.
- H+ + phosphatidylserine (dioctadecanoyl, n-C18:0) → CO2 + phosphatidylethanolamine (dioctadecanoyl, n-C18:0) in the cytosol. Phosphatidylserine decarboxylase (n-C18:0) (EC 4.1.1.65), encoded by SEEEL909_RS40815. MetaNetX MNXR69806.
- 1-octadecanoyl-sn-glycerol 3-phosphate + Octadecanoyl-ACP (n-C18:0ACP) → acyl carrier protein + 1,2-dioctadecanoyl-sn-glycerol 3-phosphate in the cytosol. 1-octadecanoyl-sn-glycerol 3-phosphate O-acyltransferase (n-C18:0) (EC 2.3.1.51), encoded by SEEEL909_RS35500 or WP_000965730.1. MetaNetX MNXR81586.
- 1-octadecanoyl-sn-glycerol 3-phosphate + H2O → Glycerol 3-phosphate + H+ + octadecanoate (n-C18:0) in the cytosol. Lysophospholipase L1 (2-acylglycerophosphotidate, n-C18:0) (EC 3.1.1.5), encoded by SEEEL909_RS24565 or WP_000487682.1. MetaNetX MNXR69336.
- Glycerol 3-phosphate + cis-octadec-11-enoyl-[acyl-carrier protein] (n-C18:1) → 1-octadec-11-enoyl-sn-glycerol 3-phosphate + acyl carrier protein in the cytosol. glycerol-3-phosphate acyltransferase (C18:1) (EC 2.3.1.15), encoded by (WP_001272784.1 or SEEEL909_RS40280) or (SEEEL909_RS35335 and SEEEL909_RS31540). MetaNetX MNXR82928.
- 1-octadec-11-enoyl-sn-glycerol 3-phosphate + cis-octadec-11-enoyl-[acyl-carrier protein] (n-C18:1) → acyl carrier protein + 1,2-dioctadec-11-enoyl-sn-glycerol 3-phosphate in the cytosol. 1-octadec-7-enoyl-sn-glycerol 3-phosphate O-acyltransferase (n-C18:1) (EC 2.3.1.51), encoded by WP_000965730.1 or SEEEL909_RS35500. MetaNetX MNXR81588.
- CTP + H+ + 1,2-dioctadec-11-enoyl-sn-glycerol 3-phosphate → CDP-1,2-dioctadec-11-enoylglycerol + Diphosphate in the cytosol. CDP-diacylglycerol synthetase (n-C18:1) (EC 2.7.7.41), encoded by WP_000922422.1 or SEEEL909_RS25760. MetaNetX MNXR68654.
- CDP-1,2-dioctadec-11-enoylglycerol + H2O → CMP + 2 H+ + 1,2-dioctadec-11-enoyl-sn-glycerol 3-phosphate in the cytosol. CDP-Diacylglycerol pyrophostatase (n-C18:1) (EC 3.6.1.26), encoded by SEEEL909_RS42670 or WP_000750762.1. MetaNetX MNXR68495.
- CDP-1,2-dioctadec-11-enoylglycerol + Glycerol 3-phosphate → CMP + H+ + Phosphatidylglycerophosphate (dioctadec-11-enoyl, n-C18:1) in the cytosol. Phosphatidylglycerol synthase (n-C18:1) (EC 2.7.8.5), encoded by SEEEL909_RS35145 or WP_001160192.1. MetaNetX MNXR69699.
- H2O + Phosphatidylglycerophosphate (dioctadec-11-enoyl, n-C18:1) → Phosphatidylglycerol (dioctadec-11-enoyl, n-C18:1) + phosphate in the cytosol. phosphatidylglycerol phosphate phosphatase (n-C18:1) (EC 3.1.3.27), encoded by (SEEEL909_RS45065 or WP_000154063.1) or (SEEEL909_RS30075 or WP_000948651.1). MetaNetX MNXR69687.
- CDP-1,2-dioctadec-11-enoylglycerol + L-serine → CMP + H+ + phosphatidylserine (dioctadec-11-enoyl, n-C18:1) in the cytosol. Phosphatidylserine syntase (n-C18:1) (EC 2.7.8.8), encoded by SEEEL909_RS38455. MetaNetX MNXR69818.
- H+ + phosphatidylserine (dioctadec-11-enoyl, n-C18:1) → CO2 + phosphatidylethanolamine (dioctadec-11-enoyl, n-C18:1) in the cytosol. Phosphatidylserine decarboxylase (n-C18:1) (EC 4.1.1.65), encoded by SEEEL909_RS40815. MetaNetX MNXR69807.
- 1-octadec-11-enoyl-sn-glycerol 3-phosphate + H2O → Glycerol 3-phosphate + H+ + octadecenoate (n-C18:1) in the cytosol. Lysophospholipase L1 (2-acylglycerophosphotidate, n-C18:1) (EC 3.1.1.5), encoded by WP_000487682.1 or SEEEL909_RS24565. MetaNetX MNXR69337.
- fa4coa,Anteiso-C15:0 CoA Anteisopentadecanoyl-CoA + Glycerol 3-phosphate + H+ → 1-anteisopentadecanoyl-sn-glycerol 3-phosphate (12-methyl-tetradecanoyl, anteiso-C15) + CoA in the cytosol. anteisopentadecanoyl-glycerol-3-phosphate O-acyltransferase (EC 2.3.1.15), encoded by (SEEEL909_RS40280 or WP_001272784.1) or (SEEEL909_RS31540 and SEEEL909_RS35335). MetaNetX MNXR28666.
- 1-anteisopentadecanoyl-sn-glycerol 3-phosphate (12-methyl-tetradecanoyl, anteiso-C15) + fa4coa,Anteiso-C15:0 CoA Anteisopentadecanoyl-CoA → CoA + H+ + 1,2-dianteisopentadecanoyl-sn-glycerol 3-phosphate (12-methyl-tetradecanoyl, anteiso-C15) in the cytosol. anteisopentadecanoyl-1-acylglycerol-3-phosphate O-acyltransferase (EC 2.3.1.51), encoded by SEEEL909_RS35500 or WP_000965730.1. MetaNetX MNXR28675.
- CTP + H+ + 1,2-dianteisopentadecanoyl-sn-glycerol 3-phosphate (12-methyl-tetradecanoyl, anteiso-C15) → CDP-1,2-dianteisopentadecanoylglycerol (12-methyl-tetradecanoyl, anteiso-C15) + Diphosphate in the cytosol. anteisopentadecanoyl-phosphatidate cytidylyltransferase (EC 2.7.7.41), encoded by SEEEL909_RS25760 or WP_000922422.1. MetaNetX MNXR80505.
- CDP-1,2-dianteisopentadecanoylglycerol (12-methyl-tetradecanoyl, anteiso-C15) + Glycerol 3-phosphate → CMP + H+ + Phosphatidylglycerophosphate (12-methyl-tetradecanoyl, anteiso-C15) in the cytosol. anteisopentadecanoyl-CDPdiacylglycerolsn-glycerol-3-phosphate 3-phosphatidyltransferase (EC 2.7.8.5), encoded by SEEEL909_RS35145 or WP_001160192.1. MetaNetX MNXR28720.
- H2O + Phosphatidylglycerophosphate (12-methyl-tetradecanoyl, anteiso-C15) → Phosphatidylglycerol (12-methyl-tetradecanoyl, anteiso-C15) + phosphate in the cytosol. anteisopentadecanoyl-Phosphatidylglycerophosphate phosphohydrolase (EC 3.1.3.27), encoded by (SEEEL909_RS45065 or WP_000154063.1) or (SEEEL909_RS30075 or WP_000948651.1). MetaNetX MNXR28726.
- CDP-1,2-dianteisopentadecanoylglycerol (12-methyl-tetradecanoyl, anteiso-C15) + L-serine → CMP + H+ + Phosphatidylserine (12-methyl-tetradecanoyl, anteiso-C15) in the cytosol. anteisopentadecanoyl-CDPdiacylglycerol-serine O-phosphatidyltransferase (EC 2.7.8.8), encoded by SEEEL909_RS38455. MetaNetX MNXR28687.
- H+ + Phosphatidylserine (12-methyl-tetradecanoyl, anteiso-C15) → CO2 + Phosphatidylethanolamine (12-methyl-tetradecanoyl, anteiso-C15) in the cytosol. anteisopentadecanoyl-phosphatidylserine decarboxylase (EC 4.1.1.65), encoded by SEEEL909_RS40815. MetaNetX MNXR28693.
- fa12coa,Anteiso-C17:0 CoA Anteisoheptadecanoyl-CoA + Glycerol 3-phosphate → 1-anteisoheptadecanoyl-sn-glycerol 3-phosphate (14-methyl-hexadecanoyl, anteiso-C17) + CoA in the cytosol. anteisoheptadecanoyl-glycerol-3-phosphate O-acyltransferase (EC 2.3.1.15), encoded by (SEEEL909_RS40280 or WP_001272784.1) or (SEEEL909_RS31540 and SEEEL909_RS35335). MetaNetX MNXR28663.
- 1-anteisoheptadecanoyl-sn-glycerol 3-phosphate (14-methyl-hexadecanoyl, anteiso-C17) + fa12coa,Anteiso-C17:0 CoA Anteisoheptadecanoyl-CoA → CoA + 1,2-dianteisoheptadecanoyl-sn-glycerol 3-phosphate (14-methyl-hexadecanoyl, anteiso-C17) in the cytosol. anteisoheptadecanoyl-1-acylglycerol-3-phosphate O-acyltransferase (EC 2.3.1.51), encoded by SEEEL909_RS35500 or WP_000965730.1. MetaNetX MNXR28671.
- CTP + H+ + 1,2-dianteisoheptadecanoyl-sn-glycerol 3-phosphate (14-methyl-hexadecanoyl, anteiso-C17) → CDP-1,2-dianteisoheptadecanoylglycerol (14-methyl-hexadecanoyl, anteiso-C17) + Diphosphate in the cytosol. anteisoheptadecanoyl-phosphatidate cytidylyltransferase (EC 2.7.7.41), encoded by WP_000922422.1 or SEEEL909_RS25760. MetaNetX MNXR80502.
- CDP-1,2-dianteisoheptadecanoylglycerol (14-methyl-hexadecanoyl, anteiso-C17) + Glycerol 3-phosphate → CMP + H+ + Phosphatidylglycerophosphate (14-methyl-hexadecanoyl, anteiso-C17) in the cytosol. anteisoheptadecanoyl-CDPdiacylglycerolsn-glycerol-3-phosphate 3-phosphatidyltransferase (EC 2.7.8.5), encoded by SEEEL909_RS35145 or WP_001160192.1. MetaNetX MNXR28717.
- H2O + Phosphatidylglycerophosphate (14-methyl-hexadecanoyl, anteiso-C17) → Phosphatidylglycerol (14-methyl-hexadecanoyl, anteiso-C17) + phosphate in the cytosol. anteisoheptadecanoyl-Phosphatidylglycerophosphate phosphohydrolase (EC 3.1.3.27), encoded by (SEEEL909_RS45065 or WP_000154063.1) or (SEEEL909_RS30075 or WP_000948651.1). MetaNetX MNXR28723.
- CDP-1,2-dianteisoheptadecanoylglycerol (14-methyl-hexadecanoyl, anteiso-C17) + L-serine → CMP + H+ + Phosphatidylserine (14-methyl-hexadecanoyl, anteiso-C17) in the cytosol. anteisoheptadecanoyl-CDPdiacylglycerol-serine O-phosphatidyltransferase (EC 2.7.8.8), encoded by SEEEL909_RS38455. MetaNetX MNXR28684.

Subsystem: Glycerophospholipid metabolism